Folate biosynthesis in Methylotenera versatilis 301
Subsystem of KBase model GCF_000093025.1, a genome-scale metabolic model of Methylotenera versatilis 301. It holds 15 reactions and 14 genes.
The model file names no subsystems; reactions are grouped by the subsystem or pathway that their identifiers have in BiGG, VMH, KEGG or MetaCyc, so a group may be only a fragment of its pathway.

reaction | equation | compartment | EC | gene rule | PMID
5,6,7,8-tetrahydrobiopterin:NAD+ oxidoreductase | NADH + H+ + Dihydrobiopterin ⇌ NAD + Tetrahydrobiopterin | cytosol | 1.5.1.34, 1.6.99.7 | M301_RS04100 and M301_RS05790 | -
5,6,7,8-tetrahydrobiopterin:NADP+ oxidoreductase | NADPH + H+ + Dihydrobiopterin ⇌ NADP + Tetrahydrobiopterin | cytosol | 1.5.1.34 | M301_RS04100 and M301_RS05790 | -
chorismate:L-glutamine aminotransferase | L-Glutamine + Chorismate ⇌ L-Glutamate + ADC | cytosol | 2.6.1.85 | M301_RS12995 or M301_RS12995 or M301_RS07870 | -
7,8-dihydropteroate:L-glutamate ligase (ADP-forming) | ATP + L-Glutamate + Dihydropteroate → ADP + Phosphate + H+ + Dihydrofolate | cytosol | 6.3.2.12, 6.3.2.17 | M301_RS06025 | -
Tetrahydrofolate:L-glutamate gamma-ligase (ADP-forming) | ATP + L-Glutamate + Tetrahydrofolate → ADP + Phosphate + H+ + THF-L-glutamate | cytosol | 6.3.2.17 | M301_RS06025 | -
4-amino-4-deoxychorismate pyruvate-lyase | ADC → Pyruvate + H+ + ABEE | cytosol | 4.1.3.38 | M301_RS06825 | -
2-amino-4-hydroxy-6-hydroxymethyl-7,8-dihydropteridine-diphosphate:4-aminobenzoate 2-amino-4-hydroxydihydropteridine-6-methenyltransferase | ABEE + 2-Amino-4-hydroxy-6-hydroxymethyl-7-8-dihydropteridinediphosphate → PPi + H+ + Dihydropteroate | cytosol | 2.5.1.15 | M301_RS10095 | -
2-amino-4-hydroxy-6-hydroxymethyl-7,8-dihydropteridine:4-aminobenzoate 2-amino-4-hydroxydihydropteridine-6-methenyltransferase | ABEE + 6-hydroxymethyl dihydropterin ⇌ H2O + Dihydropteroate | cytosol | 2.5.1.15 | M301_RS10095 | -
GTP 8,9-hydrolase | H2O + GTP → Formamidopyrimidine nucleoside triphosphate | cytosol | 3.5.4.16 | M301_RS03160 | -
formamidopyrimidine nucleoside triphosphate amidohydrolase | H2O + Formamidopyrimidine nucleoside triphosphate ⇌ Formate + H+ + 2,5-Diaminopyrimidine nucleoside triphosphate | cytosol | 3.5.4.16 | M301_RS03160 | -
2,5-Diaminopyrimidine nucleoside triphosphate mutase | 2,5-Diaminopyrimidine nucleoside triphosphate ⇌ 2,5-Diamino-6-(5'-triphosphoryl-3',4'-trihydroxy-2'-oxopentyl)- amino-4-oxopyrimidine | cytosol | 3.5.4.16 | M301_RS03160 | -
2-Amino-4-hydroxy-6-(erythro-1,2,3-trihydroxypropyl) dihydropteridine triphosphate hydrolase | 2,5-Diamino-6-(5'-triphosphoryl-3',4'-trihydroxy-2'-oxopentyl)- amino-4-oxopyrimidine → H2O + 7,8-Dihydroneopterin 3'-triphosphate | cytosol | 3.5.4.16 | M301_RS03160 | -
2-Amino-4-hydroxy-6-(erythro-1,2,3-trihydroxypropyl) dihydropteridine triphosphate phosphohydrolase (alkaline optimum) | 3 H2O + 7,8-Dihydroneopterin 3'-triphosphate → 3 Phosphate + 3 H+ + Dihydroneopterin | cytosol | 3.1.3.1 | M301_RS02060 and M301_RS00065 and M301_RS03965 and M301_RS00055 | -
2-amino-4-hydroxy-6-(D-erythro-1,2,3-trihydroxypropyl)-7,8-dihydropteridine glycolaldehyde-lyase | Dihydroneopterin ⇌ Glycolaldehyde + 6-hydroxymethyl dihydropterin | cytosol | 4.1.2.25 | M301_RS12580 | -
ATP:2-amino-4-hydroxy-6-hydroxymethyl-7,8-dihydropteridine 6'-pyrophosphotransferase | ATP + 6-hydroxymethyl dihydropterin ⇌ AMP + H+ + 2-Amino-4-hydroxy-6-hydroxymethyl-7-8-dihydropteridinediphosphate | cytosol | 2.7.6.3 | M301_RS10885 | -